A KEGG organism pathway
Organism: Gilvimarinus sp. DA14 (Prokaryotes > Bacteria > other Gammaproteobacteria > Gilvimarinus)
Projected from a reference pathway through KEGG orthologs, so not all of it need apply to this organism.
Only part of this genome's gene assignments is listed here.

Reaction sequence 1
Step 1: beta-D-Glucose 6-phosphate => D-Glucono-1,5-lactone 6-phosphate. beta-D-Glucose 6-phosphate + NADP+ <=> D-Glucono-1,5-lactone 6-phosphate + NADPH + H+ (R02736, EC 1.1.1.363, 1.1.1.49). Catalysed by glucose-6-phosphate 1-dehydrogenase: zwf (NHM04_01150). Alternatively: beta-D-Glucose 6-phosphate + NAD+ <=> D-Glucono-1,5-lactone 6-phosphate + NADH + H+ (R10907, EC 1.1.1.363). Catalysed by glucose-6-phosphate 1-dehydrogenase: zwf.
Step 2: D-Glucono-1,5-lactone 6-phosphate => 6-Phospho-D-gluconate. D-Glucono-1,5-lactone 6-phosphate + H2O <=> 6-Phospho-D-gluconate (R02035, EC 3.1.1.31). Catalysed by 6-phosphogluconolactonase: pgl (NHM04_01155).
Step 3: 6-Phospho-D-gluconate => D-Ribulose 5-phosphate. 6-Phospho-D-gluconate + NADP+ <=> D-Ribulose 5-phosphate + CO2 + NADPH + H+ (R01528, EC 1.1.1.44). Catalysed by 6-phosphogluconate dehydrogenase: gnd (NHM04_07500). Alternatively: 6-Phospho-D-gluconate + NAD+ <=> D-Ribulose 5-phosphate + CO2 + NADH + H+ (R10221, EC 1.1.1.343). Catalysed by 6-phosphogluconate dehydrogenase: gnd.
Step 4: D-Ribulose 5-phosphate <=> D-Xylulose 5-phosphate (R01529, EC 5.1.3.1). Catalysed by ribulose-phosphate 3-epimerase: rpe (NHM04_15335).
Step 5: From the product of step 3: D-Ribulose 5-phosphate <=> D-Ribose 5-phosphate. D-Ribose 5-phosphate <=> D-Ribulose 5-phosphate (R01056, EC 5.3.1.6). Catalysed by ribose 5-phosphate isomerase A: rpiA (NHM04_12185).
Step 6: D-Ribose 5-phosphate + D-Xylulose 5-phosphate <=> Sedoheptulose 7-phosphate + D-Glyceraldehyde 3-phosphate. Sedoheptulose 7-phosphate + D-Glyceraldehyde 3-phosphate <=> D-Ribose 5-phosphate + D-Xylulose 5-phosphate (R01641, EC 2.2.1.1). Catalysed by transketolase: tkt (NHM04_09325).
Step 7: Sedoheptulose 7-phosphate + D-Glyceraldehyde 3-phosphate <=> D-Erythrose 4-phosphate + D-Fructose 6-phosphate (R08575, EC 2.2.1.2). Catalysed by transaldolase: tal (NHM04_05015).
Step 8: D-Erythrose 4-phosphate + D-Xylulose 5-phosphate <=> D-Fructose 6-phosphate + D-Glyceraldehyde 3-phosphate. D-Fructose 6-phosphate + D-Glyceraldehyde 3-phosphate <=> D-Erythrose 4-phosphate + D-Xylulose 5-phosphate (R01067, EC 2.2.1.1). Catalysed by transketolase: tkt.
Step 9: D-Fructose 6-phosphate <=> alpha-D-Glucose 6-phosphate. alpha-D-Glucose 6-phosphate <=> D-Fructose 6-phosphate (R13199, EC 5.3.1.9). Catalysed by glucose-6-phosphate isomerase: pgi (NHM04_01140).
Step 10: alpha-D-Glucose 6-phosphate <=> beta-D-Glucose 6-phosphate (R02739, EC 5.3.1.9). Catalysed by glucose-6-phosphate isomerase: pgi.

Reaction sequence 2 (genes listed for only part of it)
Step 1: alpha-D-Glucose => alpha-D-Glucose 6-phosphate. ATP + alpha-D-Glucose <=> ADP + alpha-D-Glucose 6-phosphate (R01786, EC 2.7.1.2). Catalysed by glucokinase: glk (NHM04_16805).
Step 2: alpha-D-Glucose 6-phosphate <=> D-Fructose 6-phosphate. Reaction R13199 (pgi), as in step 9 of reaction sequence 1.
Step 3: D-Fructose 6-phosphate => D-Fructose 1,6-bisphosphate. ATP + D-Fructose 6-phosphate <=> ADP + D-Fructose 1,6-bisphosphate (R00756, EC 2.7.1.11). Catalysed by ATP-dependent phosphofructokinase / diphosphate-dependent phosphofructokinase: NHM04_00960.
Step 4: D-Fructose 1,6-bisphosphate <=> Glycerone phosphate + D-Glyceraldehyde 3-phosphate (R01068, EC 4.1.2.13). Catalysed by fructose-bisphosphate aldolase, class II: fbaA (NHM04_04285); fructose-bisphosphate aldolase, class I: NHM04_00955, NHM04_01115.
Step 5: Glycerone phosphate <=> D-Glyceraldehyde 3-phosphate. D-Glyceraldehyde 3-phosphate <=> Glycerone phosphate (R01015, EC 5.3.1.1). Catalysed by triosephosphate isomerase (TIM): tpiA (NHM04_14760), tpiA (NHM04_15835).
Step 6: D-Glyceraldehyde 3-phosphate <=> 3-Phospho-D-glyceroyl phosphate. D-Glyceraldehyde 3-phosphate + Orthophosphate + NAD+ <=> 3-Phospho-D-glyceroyl phosphate + NADH + H+ (R01061, EC 1.2.1.12). Catalysed by glyceraldehyde 3-phosphate dehydrogenase (phosphorylating): gap (NHM04_01165).
Step 7: 3-Phospho-D-glyceroyl phosphate <=> 3-Phospho-D-glycerate. Reaction R01512.
Step 8: 3-Phospho-D-glycerate <=> 2-Phospho-D-glycerate. 2-Phospho-D-glycerate <=> 3-Phospho-D-glycerate (R01518, EC 5.4.2.11, 5.4.2.12). Catalysed by 2,3-bisphosphoglycerate-dependent phosphoglycerate mutase: NHM04_15730; 2,3-bisphosphoglycerate-independent phosphoglycerate mutase: gpmM (NHM04_09385).
Step 9: 2-Phospho-D-glycerate <=> Phosphoenolpyruvate. 2-Phospho-D-glycerate <=> Phosphoenolpyruvate + H2O (R00658, EC 4.2.1.11). Catalysed by enolase 1/2/3: eno (NHM04_16870).
Step 10: Phosphoenolpyruvate => Pyruvate. ATP + Pyruvate <=> ADP + Phosphoenolpyruvate (R00200, EC 2.7.1.40). Catalysed by pyruvate kinase: pyk (NHM04_01170).

Reaction sequence 3
Step 1: Acetyl-CoA + Oxaloacetate <=> Citrate. Citrate + CoA <=> Acetyl-CoA + H2O + Oxaloacetate (R00351, EC 2.3.3.1). Catalysed by citrate synthase: NHM04_00640.
Step 2: Citrate => Isocitrate. Citrate <=> cis-Aconitate + H2O (R01325, EC 4.2.1.3). Catalysed by aconitate hydratase: acnA (NHM04_10385); aconitate hydratase 2 / 2-methylisocitrate dehydratase: acnB (NHM04_02775). Then: Isocitrate <=> cis-Aconitate + H2O (R01900, EC 4.2.1.3). Catalysed by aconitate hydratase: acnA; aconitate hydratase 2 / 2-methylisocitrate dehydratase: acnB. Alternatively: Citrate <=> Isocitrate (R01324, EC 4.2.1.3). Catalysed by aconitate hydratase: acnA; aconitate hydratase 2 / 2-methylisocitrate dehydratase: acnB.
Step 3: Isocitrate => 2-Oxoglutarate. Isocitrate + NADP+ <=> Oxalosuccinate + NADPH + H+ (R01899, EC 1.1.1.42). Catalysed by isocitrate dehydrogenase: NHM04_13695. Then: Oxalosuccinate <=> 2-Oxoglutarate + CO2 (R00268, EC 1.1.1.42). Catalysed by isocitrate dehydrogenase: NHM04_13695. Alternatively: Isocitrate + NADP+ <=> 2-Oxoglutarate + CO2 + NADPH + H+ (R00267, EC 1.1.1.42). Catalysed by isocitrate dehydrogenase: NHM04_13695.
Step 4: 2-Oxoglutarate + Enzyme N6-(lipoyl)lysine => [Dihydrolipoyllysine-residue succinyltransferase] S-succinyldihydrolipoyllysine. 2-Oxoglutarate + Thiamin diphosphate <=> 3-Carboxy-1-hydroxypropyl-ThPP + CO2 (R00621, EC 1.2.4.2). Catalysed by 2-oxoglutarate dehydrogenase E1 component: NHM04_00665. Then: 3-Carboxy-1-hydroxypropyl-ThPP + Enzyme N6-(lipoyl)lysine <=> [Dihydrolipoyllysine-residue succinyltransferase] S-succinyldihydrolipoyllysine + Thiamin diphosphate (R03316, EC 1.2.4.2). Catalysed by 2-oxoglutarate dehydrogenase E1 component: NHM04_00665. Alternatively: 2-Oxoglutarate + Enzyme N6-(lipoyl)lysine <=> [Dihydrolipoyllysine-residue succinyltransferase] S-succinyldihydrolipoyllysine + CO2 (R01700, EC 1.2.4.2). Catalysed by 2-oxoglutarate dehydrogenase E1 component: NHM04_00665.
Step 5: [Dihydrolipoyllysine-residue succinyltransferase] S-succinyldihydrolipoyllysine => Succinyl-CoA + Enzyme N6-(dihydrolipoyl)lysine. Succinyl-CoA + Enzyme N6-(dihydrolipoyl)lysine <=> CoA + [Dihydrolipoyllysine-residue succinyltransferase] S-succinyldihydrolipoyllysine (R02570, EC 2.3.1.61). Catalysed by 2-oxoglutarate dehydrogenase E2 component (dihydrolipoamide succinyltransferase): odhB (NHM04_00670).
Step 6: Enzyme N6-(dihydrolipoyl)lysine => Enzyme N6-(lipoyl)lysine. Enzyme N6-(dihydrolipoyl)lysine + NAD+ <=> Enzyme N6-(lipoyl)lysine + NADH + H+ (R07618, EC 1.8.1.4). Catalysed by dihydrolipoyl dehydrogenase: lpdA (NHM04_00675).
Step 7: Succinyl-CoA <=> Succinate. ATP + Succinate + CoA <=> ADP + Orthophosphate + Succinyl-CoA (R00405, EC 6.2.1.5). Catalysed by succinyl-CoA synthetase alpha subunit: sucD (NHM04_00685); succinyl-CoA synthetase beta subunit: sucC (NHM04_00680).
Step 8: Succinate <=> Fumarate. Quinone + Succinate <=> Hydroquinone + Fumarate (R02164, EC 1.3.5.1). Catalysed by succinate dehydrogenase flavoprotein subunit: sdhA (NHM04_00655); succinate dehydrogenase iron-sulfur subunit: NHM04_00660; succinate dehydrogenase cytochrome b subunit: sdhC (NHM04_00645); succinate dehydrogenase membrane anchor subunit: sdhD (NHM04_00650).
Step 9: Fumarate <=> (S)-Malate. (S)-Malate <=> Fumarate + H2O (R01082, EC 4.2.1.2). Catalysed by fumarate hydratase, class I: NHM04_16430; fumarate hydratase, class II: NHM04_02100.
Step 10: (S)-Malate <=> Oxaloacetate. (S)-Malate + NAD+ <=> Oxaloacetate + NADH + H+ (R00342, EC 1.1.1.37). Catalysed by malate dehydrogenase: NHM04_17140.

Reaction sequence 4
Step 1: beta-D-Glucose 6-phosphate => D-Glucono-1,5-lactone 6-phosphate. Reaction R02736 (zwf), as in step 1 of reaction sequence 1.
Step 2: D-Glucono-1,5-lactone 6-phosphate => 6-Phospho-D-gluconate. Reaction R02035 (pgl), as in step 2 of reaction sequence 1.
Step 3: 6-Phospho-D-gluconate => 2-Dehydro-3-deoxy-6-phospho-D-gluconate. 6-Phospho-D-gluconate <=> 2-Dehydro-3-deoxy-6-phospho-D-gluconate + H2O (R02036, EC 4.2.1.12). Catalysed by phosphogluconate dehydratase: edd (NHM04_01145).
Step 4: 2-Dehydro-3-deoxy-6-phospho-D-gluconate <=> D-Glyceraldehyde 3-phosphate + Pyruvate (R05605, EC 4.1.2.14). Catalysed by 2-dehydro-3-deoxyphosphogluconate aldolase / (4S)-4-hydroxy-2-oxoglutarate aldolase: NHM04_01160.

Reaction sequence 5
Step 1: Glycine + Lipoylprotein <=> [Protein]-S8-aminomethyldihydrolipoyllysine + CO2 (R03425, EC 1.4.4.2). Catalysed by glycine cleavage system P protein (glycine dehydrogenase): gcvP (NHM04_04630).
Step 2: [Protein]-S8-aminomethyldihydrolipoyllysine + Tetrahydrofolate <=> Dihydrolipoylprotein + 5,10-Methylenetetrahydrofolate + Ammonia (R04125, EC 2.1.2.10). Catalysed by glycine cleavage system T protein (aminomethyltransferase): gcvT (NHM04_07960).
Step 3: Dihydrolipoylprotein => Lipoylprotein. Dihydrolipoylprotein + NAD+ <=> Lipoylprotein + NADH + H+ (R03815, EC 1.8.1.4). Catalysed by dihydrolipoyl dehydrogenase: lpdA.
Step 4: From the substrate of step 2: Glycine + Tetrahydrofolate => Ammonia + 5,10-Methylenetetrahydrofolate. Glycine + Tetrahydrofolate + NAD+ <=> 5,10-Methylenetetrahydrofolate + Ammonia + CO2 + NADH + H+ (R01221, EC 1.4.1.27). Catalysed by glycine cleavage system P protein (glycine dehydrogenase): gcvP; dihydrolipoyl dehydrogenase: lpdA; glycine cleavage system T protein (aminomethyltransferase): gcvT; glycine cleavage system H protein: gcvH (NHM04_07965).

Reaction sequence 6
Step 1: 3-Phospho-D-glycerate => 3-Phosphonooxypyruvate. 3-Phospho-D-glycerate + NAD+ <=> 3-Phosphonooxypyruvate + NADH + H+ (R01513, EC 1.1.1.95). Catalysed by D-3-phosphoglycerate dehydrogenase / 2-oxoglutarate reductase: serA (NHM04_09710), NHM04_17030.
Step 2: 3-Phosphonooxypyruvate => O-Phospho-L-serine. O-Phospho-L-serine + 2-Oxoglutarate <=> 3-Phosphonooxypyruvate + L-Glutamate (R04173, EC 2.6.1.52). Catalysed by phosphoserine aminotransferase: NHM04_17025.
Step 3: O-Phospho-L-serine => L-Serine. O-Phospho-L-serine + H2O <=> L-Serine + Orthophosphate (R00582, EC 3.1.3.3). Catalysed by phosphoserine phosphatase: serB (NHM04_08625); phosphoserine / homoserine phosphotransferase: thrH (NHM04_02005).

Reaction sequence 7
Step 1: L-Serine => O-Acetyl-L-serine. L-Serine + Acetyl-CoA <=> O-Acetyl-L-serine + CoA (R00586, EC 2.3.1.30). Catalysed by serine O-acetyltransferase: cysE (NHM04_12870), cysE (NHM04_16085).
Step 2: O-Acetyl-L-serine + Hydrogen sulfide => L-Cysteine. O-Acetyl-L-serine + Hydrogen sulfide <=> L-Cysteine + Acetate (R00897, EC 2.5.1.47). Catalysed by cysteine synthase: cysK (NHM04_00910).

Reaction sequence 8 (genes listed for only part of it)
Step 1: CO2 + D-Ribulose 1,5-bisphosphate => 3-Phospho-D-glycerate. Reaction R00024.
Step 2: 3-Phospho-D-glycerate <=> 3-Phospho-D-glyceroyl phosphate. Reaction R01512.
Step 3: 3-Phospho-D-glyceroyl phosphate <=> D-Glyceraldehyde 3-phosphate. Reaction R01061 (gap), as in step 6 of reaction sequence 2.
Step 4: D-Glyceraldehyde 3-phosphate <=> Glycerone phosphate. Reaction R01015 (tpiA), as in step 5 of reaction sequence 2.
Step 5: D-Glyceraldehyde 3-phosphate + Glycerone phosphate <=> D-Fructose 1,6-bisphosphate. Reaction R01068 (fbaA, NHM04_00955, NHM04_01115), as in step 4 of reaction sequence 2.
Step 6: D-Fructose 1,6-bisphosphate => D-Fructose 6-phosphate. D-Fructose 1,6-bisphosphate + H2O <=> D-Fructose 6-phosphate + Orthophosphate (R00762, EC 3.1.3.11). Catalysed by fructose-1,6-bisphosphatase I: NHM04_15840.
Step 7: D-Fructose 6-phosphate + D-Glyceraldehyde 3-phosphate <=> D-Erythrose 4-phosphate + D-Xylulose 5-phosphate. Reaction R01067 (tkt), as in step 8 of reaction sequence 1.
Step 8: D-Erythrose 4-phosphate + Glycerone phosphate => Sedoheptulose 1,7-bisphosphate. Sedoheptulose 1,7-bisphosphate <=> Glycerone phosphate + D-Erythrose 4-phosphate (R01829, EC 4.1.2.13). Catalysed by fructose-bisphosphate aldolase, class II: fbaA; fructose-bisphosphate aldolase, class I: NHM04_00955, NHM04_01115.
Step 9: From the product of step 7: D-Erythrose 4-phosphate + D-Fructose 6-phosphate <=> Sedoheptulose 7-phosphate + D-Glyceraldehyde 3-phosphate. Reaction R08575 (tal), as in step 7 of reaction sequence 1.
Step 10: From the product of step 8: Sedoheptulose 1,7-bisphosphate => Sedoheptulose 7-phosphate. Reaction R01845.
Step 11: Sedoheptulose 7-phosphate + D-Glyceraldehyde 3-phosphate <=> D-Ribose 5-phosphate + D-Xylulose 5-phosphate. Reaction R01641 (tkt), as in step 6 of reaction sequence 1.
Step 12: D-Ribose 5-phosphate <=> D-Ribulose 5-phosphate. Reaction R01056 (rpiA), as in step 5 of reaction sequence 1.
Step 13: From the product of step 11: D-Xylulose 5-phosphate <=> D-Ribulose 5-phosphate. Reaction R01529 (rpe), as in step 4 of reaction sequence 1.
Step 14: D-Ribulose 5-phosphate => D-Ribulose 1,5-bisphosphate. Reaction R01523.

Further reactions
Acetyl-CoA => Malonyl-CoA. ATP + Acetyl-CoA + HCO3- <=> ADP + Orthophosphate + Malonyl-CoA (R00742, EC 6.4.1.2). Catalysed by acetyl-CoA carboxylase, biotin carboxylase subunit: accC (NHM04_06840); acetyl-CoA carboxylase carboxyl transferase subunit alpha: accA (NHM04_03665); acetyl-CoA carboxylase carboxyl transferase subunit beta: accD (NHM04_04060); acetyl-CoA carboxylase biotin carboxyl carrier protein: accB (NHM04_06835).
3-Hydroxypropionyl-CoA => Propenoyl-CoA. 3-Hydroxypropionyl-CoA <=> Propenoyl-CoA + H2O (R03045, EC 4.2.1.17). Catalysed by 3-hydroxyacyl-CoA dehydrogenase / enoyl-CoA hydratase / 3-hydroxybutyryl-CoA epimerase / enoyl-CoA isomerase: fadB (NHM04_01860).
Crotonoyl-CoA <=> (S)-3-Hydroxybutanoyl-CoA. (S)-3-Hydroxybutanoyl-CoA <=> Crotonoyl-CoA + H2O (R03026, EC 4.2.1.17). Catalysed by 3-hydroxyacyl-CoA dehydrogenase / enoyl-CoA hydratase / 3-hydroxybutyryl-CoA epimerase / enoyl-CoA isomerase: fadB.
(S)-3-Hydroxybutanoyl-CoA <=> Acetoacetyl-CoA. (S)-3-Hydroxybutanoyl-CoA + NAD+ <=> Acetoacetyl-CoA + NADH + H+ (R01975, EC 1.1.1.35). Catalysed by 3-hydroxyacyl-CoA dehydrogenase / enoyl-CoA hydratase / 3-hydroxybutyryl-CoA epimerase / enoyl-CoA isomerase: fadB.
Acetoacetyl-CoA <=> Acetyl-CoA. 2 Acetyl-CoA <=> CoA + Acetoacetyl-CoA (R00238, EC 2.3.1.9). Catalysed by acetyl-CoA C-acetyltransferase: NHM04_08035.
Phosphoenolpyruvate => Oxaloacetate. Orthophosphate + Oxaloacetate <=> H2O + Phosphoenolpyruvate + CO2 (R00345, EC 4.1.1.31). Catalysed by phosphoenolpyruvate carboxylase: ppc (NHM04_09000).
Hydrogen peroxide => Oxygen. 2 Hydrogen peroxide <=> Oxygen + 2 H2O (R00009, EC 1.11.1.6). Catalysed by catalase: NHM04_06625, NHM04_17220.
Glycine => L-Serine. 5,10-Methylenetetrahydrofolate + Glycine + H2O <=> Tetrahydrofolate + L-Serine (R00945, EC 2.1.2.1). Catalysed by glycine hydroxymethyltransferase: NHM04_08390.
D-Glycerate => 3-Phospho-D-glycerate. ATP + D-Glycerate <=> ADP + 3-Phospho-D-glycerate (R01514, EC 2.7.1.31). Catalysed by D-glycerate 3-kinase: NHM04_16180.
(S)-Malate <=> Pyruvate. (S)-Malate + NAD+ <=> Pyruvate + CO2 + NADH + H+ (R00214, EC 1.1.1.38). Catalysed by malate dehydrogenase (oxaloacetate-decarboxylating): NHM04_01850.
Acetate => Acetyl-CoA. ATP + Acetate + CoA <=> AMP + Diphosphate + Acetyl-CoA (R00235, EC 6.2.1.1). Catalysed by acetyl-CoA synthetase: acs (NHM04_14095).
10-Formyltetrahydrofolate => 5,10-Methenyltetrahydrofolate. 5,10-Methenyltetrahydrofolate + H2O <=> 10-Formyltetrahydrofolate + H+ (R01655, EC 3.5.4.9). Catalysed by methylenetetrahydrofolate dehydrogenase (NADP+) / methenyltetrahydrofolate cyclohydrolase: folD (NHM04_04210).
5,10-Methenyltetrahydrofolate => 5,10-Methylenetetrahydrofolate. 5,10-Methylenetetrahydrofolate + NADP+ <=> 5,10-Methenyltetrahydrofolate + NADPH (R01220, EC 1.5.1.5). Catalysed by methylenetetrahydrofolate dehydrogenase (NADP+) / methenyltetrahydrofolate cyclohydrolase: folD.
5,10-Methylenetetrahydrofolate => 5-Methyltetrahydrofolate. 5-Methyltetrahydrofolate + NAD+ <=> 5,10-Methylenetetrahydrofolate + NADH + H+ (R07168, EC 1.5.1.54). Catalysed by methylenetetrahydrofolate reductase (NADH): metF (NHM04_09350).
D-Ribose 5-phosphate <=> 5-Phospho-alpha-D-ribose 1-diphosphate. ATP + D-Ribose 5-phosphate <=> AMP + 5-Phospho-alpha-D-ribose 1-diphosphate (R01049, EC 2.7.6.1). Catalysed by ribose-phosphate pyrophosphokinase: NHM04_05855.
(Z)-But-2-ene-1,2,3-tricarboxylate <=> (2S,3R)-3-Hydroxybutane-1,2,3-tricarboxylate. (2S,3R)-3-Hydroxybutane-1,2,3-tricarboxylate <=> (Z)-But-2-ene-1,2,3-tricarboxylate + H2O (R04425, EC 4.2.1.99). Catalysed by aconitate hydratase 2 / 2-methylisocitrate dehydratase: acnB; aconitate hydratase A / 2-methylisocitrate dehydratase: acnA.
Pyruvate => Acetyl-CoA. Pyruvate + CoA + NAD+ <=> Acetyl-CoA + CO2 + NADH + H+ (R00209, EC 1.2.1.104). Catalysed by pyruvate dehydrogenase E1 component: aceE (NHM04_03580); dihydrolipoyl dehydrogenase: lpdA; pyruvate dehydrogenase E2 component (dihydrolipoyllysine-residue acetyltransferase): aceF (NHM04_03575).
Crotonoyl-CoA => Butanoyl-CoA. Butanoyl-CoA + NAD+ <=> Crotonoyl-CoA + NADH + H+ (R01171, EC 1.3.1.44). Catalysed by enoyl-[acyl-carrier protein] reductase / trans-2-enoyl-CoA reductase (NAD+): NHM04_05165.
2-Oxoglutarate => Succinyl-CoA. 2-Oxoglutarate + CoA + NAD+ <=> Succinyl-CoA + CO2 + NADH + H+ (R08549, EC 1.2.1.105). Catalysed by 2-oxoglutarate dehydrogenase E1 component: NHM04_00665; dihydrolipoyl dehydrogenase: lpdA; 2-oxoglutarate dehydrogenase E2 component (dihydrolipoamide succinyltransferase): odhB.
alpha-D-Glucose 6-phosphate <=> beta-D-Fructose 6-phosphate (R02740, EC 5.3.1.9). Catalysed by glucose-6-phosphate isomerase: pgi.
L-Serine => Ammonia + Pyruvate. L-Serine <=> Pyruvate + Ammonia (R00220, EC 4.3.1.19). Catalysed by threonine dehydratase: ilvA (NHM04_12190).
D-Gluconic acid => 6-Phospho-D-gluconate. ATP + D-Gluconic acid <=> ADP + 6-Phospho-D-gluconate (R01737, EC 2.7.1.12). Catalysed by gluconokinase: NHM04_16205.
Formaldehyde => Formate. S-Formylglutathione + H2O <=> Formate + Glutathione (R00527, EC 3.1.2.12). Catalysed by S-formylglutathione hydrolase: fghA (NHM04_09135).
Formaldehyde => Formate. S-(Hydroxymethyl)glutathione + NAD+ <=> S-Formylglutathione + NADH + H+ (R06983, EC 1.1.1.284). Catalysed by S-(hydroxymethyl)glutathione dehydrogenase / alcohol dehydrogenase: NHM04_09140.
Formamide => Formate + Ammonia. Formamide + H2O <=> Formate + Ammonia (R00524, EC 3.5.1.49). Catalysed by formamidase: NHM04_16370.

This pathway is Carbon metabolism - Gilvimarinus sp. DA14.
KEGG pathway gil01200
Class: Pathway map

Carbon metabolism is the most basic aspect of life. This map presents an overall view of central carbon metabolism, where the number of carbons is shown for each compound denoted by a circle, excluding a cofactor (CoA, CoM, THF, or THMPT) that is replaced by an asterisk. The map contains carbon utilization pathways of glycolysis (map00010), pentose phosphate pathway (map00030), and citrate cycle (map00020), and six known carbon fixation pathways (map00710 and map00720) as well as some pathways of methane metabolism (map00680). The six carbon fixation pathways are: (1) reductive pentose phosphate cycle (Calvin cycle) in plants and cyanobacteria that perform oxygenic photosynthesis, (2) reductive citrate cycle in photosynthetic green sulfur bacteria and some chemolithoautotrophs, (3) 3-hydroxypropionate bi-cycle in photosynthetic green nonsulfur bacteria, two variants of 4-hydroxybutyrate pathways in Crenarchaeota called (4) hydroxypropionate-hydroxybutyrate cycle and (5) dicarboxylate-hydroxybutyrate cycle, and (6) reductive acetyl-CoA pathway in methanogenic bacteria.

Modules complete in this genome
Serine biosynthesis, glycerate-3P => serine (M00020)
Cysteine biosynthesis, serine => cysteine (M00021)
Citrate cycle, first carbon oxidation, oxaloacetate => 2-oxoglutarate (M00010)
Citrate cycle, second carbon oxidation, 2-oxoglutarate => oxaloacetate (M00011)
Glycolysis, core module involving three-carbon compounds (M00002)
Pentose phosphate pathway (Pentose phosphate cycle) (M00004)
PRPP biosynthesis, ribose-5P => PRPP (M00005)
Pentose phosphate pathway, oxidative phase, glucose-6P => ribulose-5P (M00006)
Glycolysis (Embden-Meyerhof pathway), glucose => pyruvate (M00001)
Pentose phosphate pathway, non-oxidative phase, fructose-6P => ribose-5P (M00007)
Entner-Doudoroff pathway, glucose-6P => glyceraldehyde-3P + pyruvate (M00008)
Citrate cycle (TCA cycle, Krebs cycle) (M00009)
Glycine cleavage system (M00621)
CAM (Crassulacean acid metabolism), dark (M00168)
Pyruvate oxidation, pyruvate => acetyl-CoA (M00307)
